Arginine and proline metabolism in Mycobacterium marinum (strain ATCC BAA-535 / M)
Subsystem of Path2Models BMID000000140869, a genome-scale metabolic model of Mycobacterium marinum (strain ATCC BAA-535 / M). It holds 55 reactions and 99 genes.
The model assigns no subsystems; reactions are grouped by the KEGG pathway of their KEGG reaction, so a group may be only a fragment of its pathway. Arrows are two-way because the pipeline did not curate directions.

1. L-Glutamate:ammonia ligase (ADP-forming), EC 6.3.1.2
   H(+) + L-glutamine zwitterion + ADP + phosphate <=> NH4(+) + ATP + L-glutamate  (intracellular)
   Genes: MMAR_2763 or MMAR_3289 or MMAR_3294 or MMAR_3549 or MMAR_1548 or MetaCyc_GJOB_2781_MONOMER or MetaCyc_GJOB_3308_MONOMER or MetaCyc_GJOB_3313_MONOMER

2. L-glutamate:NAD+ oxidoreductase (deaminating), EC 1.4.1.2, 1.4.1.3, 1.4.1.4
   H2O + NAD(+) + L-glutamate <=> H(+) + NADH(2-) + NH4(+) + 2-oxoglutarate  (intracellular)
   Genes: MMAR_3829 or MMAR_5412 or MMAR_5413

3. N2-Acetyl-L-ornithine:2-oxoglutarate aminotransferase, EC 2.6.1.11
   2-oxoglutarate + N(2)-acetyl-L-ornithine zwitterion <=> 2-acetamido-5-oxopentanoate + L-glutamate  (intracellular)
   Genes: MMAR_2465 or MetaCyc_GJOB_2482_MONOMER

4. N-acetyl-L-glutamate-5-semialdehyde:NADP+ 5-oxidoreductase (phosphrylating), EC 1.2.1.38
   H(+) + N-acetyl-L-gamma-glutamyl phosphate(3-) + NADPH <=> 2-acetamido-5-oxopentanoate + NADP(+) + phosphate  (intracellular)
   Genes: MMAR_2462 or MetaCyc_GJOB_2479_MONOMER

5. (S)-1-pyrroline-5-carboxylate:NADP+ oxidoreductase, EC 1.5.1.12
   2 H2O + (S)-1-pyrroline-5-carboxylate + NADP(+) <=> H(+) + NADPH + L-glutamate  (intracellular)
   Genes: MMAR_4253 or MetaCyc_GJOB_4286_MONOMER

6. L-Glutamine amidohydrolase, EC 1.4.1.13, 1.4.7.1, 3.5.1.2, 3.5.1.38, 4.3.3.6, 6.3.5.4, 6.3.5.5
   H2O + L-glutamine zwitterion <=> NH4(+) + L-glutamate  (intracellular)
   Genes: MMAR_1548 or MMAR_2763 or MMAR_3289 or MMAR_3294 or MMAR_3549 or MetaCyc_GJOB_1232_MONOMER or MetaCyc_GJOB_1556_MONOMER or MetaCyc_GJOB_2110_MONOMER or MetaCyc_GJOB_2213_MONOMER or MetaCyc_GJOB_2214_MONOMER or MetaCyc_GJOB_3264_MONOMER or MetaCyc_GJOB_3428_MONOMER or MetaCyc_GJOB_5465_MONOMER or MetaCyc_GJOB_5466_MONOMER

7. (S)-1-pyrroline-5-carboxylate:NAD+ oxidoreductase, EC 1.5.1.-, 1.5.1.12
   2 H2O + (S)-1-pyrroline-5-carboxylate + NAD(+) <=> H(+) + NADH(2-) + L-glutamate  (intracellular)
   Genes: MMAR_4253

8. acetyl-CoA:L-glutamate N-acetyltransferase, EC 2.1.4.1, 2.3.1.1
   H(+) + CoA + N-acetyl-L-glutamate(2-) <=> acetyl-CoA(4-) + L-glutamate  (intracellular)
   Genes: MMAR_1968 or MMAR_2463 or MetaCyc_GJOB_1979_MONOMER or MetaCyc_GJOB_2480_MONOMER

9. N2-Acetyl-L-ornithine:L-glutamate N-acetyltransferase, EC 2.3.1.35
   L-ornithinium(1+) + N-acetyl-L-glutamate(2-) <=> N(2)-acetyl-L-ornithine zwitterion + L-glutamate  (intracellular)
   Genes: MMAR_2463 or MetaCyc_GJOB_1979_MONOMER or MetaCyc_GJOB_2480_MONOMER

10. N2-Acetyl-L-ornithine amidohydrolase, EC 3.5.1.14, 3.5.1.16
   H2O + N(2)-acetyl-L-ornithine zwitterion <=> L-ornithinium(1+) + acetate  (intracellular)
   Genes: MMAR_2463

11. Carbamoyl-phosphate:L-ornithine carbamoyltransferase, EC 2.1.3.3
   H(+) + L-citrulline zwitterion + phosphate <=> L-ornithinium(1+) + carbamoyl phosphate(2-)  (intracellular)
   Genes: MMAR_2466 or MetaCyc_GJOB_2483_MONOMER

12. L-Ornithine:2-oxo-acid aminotransferase, EC 2.6.1.13
   L-ornithinium(1+) + 2-oxoglutarate <=> L-glutamic 5-semialdehyde zwitterion + L-glutamate  (intracellular)
   Genes: MMAR_3622 or MetaCyc_GJOB_3644_MONOMER

13. L-Glutamate 5-semialdehyde:NAD+ oxidoreductase, EC 1.5.1.12
   H2O + L-glutamic 5-semialdehyde zwitterion + NAD(+) <=> 2 H(+) + NADH(2-) + L-glutamate  (intracellular)
   Genes: MMAR_4253

14. ATP:L-glutamate 5-phosphotransferase, EC 2.7.2.11
   ATP + L-glutamate <=> L-gamma-glutamyl phosphate(2-) + ADP  (intracellular)
   Genes: MMAR_3764 or MetaCyc_GJOB_3788_MONOMER

15. L-glutamate-5-semialdehyde:NADP+ 5-oxidoreductase (phosphorylating), EC 1.2.1.41
   H(+) + L-gamma-glutamyl phosphate(2-) + NADPH <=> L-glutamic 5-semialdehyde zwitterion + NADP(+) + phosphate  (intracellular)
   Genes: MMAR_3753 or MetaCyc_GJOB_3777_MONOMER

16. R03314
   H(+) + H2O + (S)-1-pyrroline-5-carboxylate <=> L-glutamic 5-semialdehyde zwitterion  (intracellular)

17. L-Proline:NADP+ 5-oxidoreductase, EC 1.5.1.2
   2 H(+) + (S)-1-pyrroline-5-carboxylate + NADPH <=> L-proline + NADP(+)  (intracellular)
   Genes: MMAR_0826 or MMAR_4252 or MetaCyc_GJOB_827_MONOMER

18. trans-4-Hydroxy-L-proline:NADP+ 5-oxidoreductase, EC 1.5.1.12, 1.5.1.2
   H(+) + H(+) + NADPH + 1-pyrroline-3-hydroxy-5-carboxylate <=> NADP(+) + trans-4-hydroxy-L-proline zwitterion  (intracellular)
   Genes: MMAR_0826

19. trans-4-Hydroxy-L-proline:NAD+ 5-oxidoreductase, EC 1.5.1.12, 1.5.1.2
   H(+) + H(+) + NADH(2-) + 1-pyrroline-3-hydroxy-5-carboxylate <=> NAD(+) + trans-4-hydroxy-L-proline zwitterion  (intracellular)
   Genes: MMAR_0826

20. trans-4-Hydroxy-L-proline:(acceptor) oxidoreductase, EC 1.5.-.-, 1.5.1.12, 1.5.99.8
   H(+) + FADH2 + 1-pyrroline-3-hydroxy-5-carboxylate <=> trans-4-hydroxy-L-proline zwitterion + FAD  (intracellular)
   Genes: MMAR_0826

21. L-Proline:NAD+ 5-oxidoreductase, EC 1.5.1.2, 1.5.99.8
   H(+) + H(+) + NADH(2-) + (S)-1-pyrroline-5-carboxylate <=> L-proline + NAD(+)  (intracellular)
   Genes: MMAR_0826 or MMAR_4252

22. L-1-Pyrroline-3-hydroxy-5-carboxylate:NAD+ oxidoreductase, EC 1.5.1.-, 1.5.1.12
   2 H2O + NAD(+) + 1-pyrroline-3-hydroxy-5-carboxylate <=> H(+) + NADH(2-) + 4-hydroxy-L-glutamate(1-)  (intracellular)
   Genes: MMAR_4253 or MetaCyc_GJOB_4286_MONOMER

23. L-1-Pyrroline-3-hydroxy-5-carboxylate:NADP+ oxidoreductase, EC 1.5.1.12
   2 H2O + NADP(+) + 1-pyrroline-3-hydroxy-5-carboxylate <=> H(+) + 4-hydroxy-L-glutamate(1-) + NADPH  (intracellular)
   Genes: MMAR_4253

24. L-erythro-4-Hydroxyglutamate:NAD+ oxidoreductase, EC 1.5.1.12, 1.5.99.8
   H2O + L-4-hydroxyglutamate semialdehyde + NAD(+) <=> 2 H(+) + NADH(2-) + 4-hydroxy-L-glutamate(1-)  (intracellular)
   Genes: MMAR_4253 or MMAR_4252

25. 4-aminobutanal:NAD+ 1-oxidoreductase, EC 1.2.1.-, 1.2.1.19, 1.2.1.3
   H2O + 4-ammoniobutanal + NAD(+) <=> 2 H(+) + NADH(2-) + 4-aminobutanoate  (intracellular)
   Genes: MMAR_0359 or MMAR_0472 or MMAR_0780 or MMAR_1240 or MMAR_4912 or MMAR_4928 or MetaCyc_GJOB_3577_MONOMER

26. 4-Aminobutyraldehyde:NAD+ oxidoreductase, EC 1.2.1.3
   H2O + 4-ammoniobutanal + NADP(+) <=> 2 H(+) + 4-aminobutanoate + NADPH  (intracellular)
   Genes: MMAR_0359 or MMAR_0472 or MMAR_0780 or MMAR_1240 or MMAR_4912 or MMAR_4928

27. 4-Guanidinobutanoate amidinohydrolase, EC 3.5.3.7
   urea + 4-aminobutanoate <=> 4-guanidinobutanoic acid zwitterion + H2O  (intracellular)

28. 4-Guanidinobutanamide amidohydrolase, EC 3.5.1.4
   H2O + 4-guanidiniumylbutanamide(1+) <=> 4-guanidinobutanoic acid zwitterion + NH4(+)  (intracellular)
   Genes: MMAR_0984 or MMAR_1821 or MMAR_2765 or MMAR_3673 or MMAR_4176 or MetaCyc_GJOB_937_MONOMER or MetaCyc_GJOB_987_MONOMER or MetaCyc_GJOB_1831_MONOMER or MetaCyc_GJOB_2589_MONOMER or MetaCyc_GJOB_2783_MONOMER or MetaCyc_GJOB_3586_MONOMER or MetaCyc_GJOB_3697_MONOMER or MetaCyc_GJOB_4208_MONOMER or MetaCyc_GJOB_4996_MONOMER

29. Urea amidohydrolase, EC 3.5.1.5
   2 H(+) + urea + H2O <=> CO(2) + 2 NH4(+)  (intracellular)
   Genes: MMAR_2722 or MMAR_2723 or MMAR_2724 or MetaCyc_GJOB_2740_MONOMER or MetaCyc_GJOB_2741_MONOMER or MetaCyc_GJOB_2742_MONOMER

30. L-arginine carboxy-lyase (agmatine-forming), EC 4.1.1.19
   H(+) + L-argininium(1+) <=> CO(2) + agmatinium(2+)  (intracellular)
   Genes: MMAR_2184

31. L-Arginine:oxygen 2-oxidoreductase (decarboxylating), EC 1.13.12.1
   dioxygen + L-argininium(1+) <=> CO(2) + H2O + 4-guanidiniumylbutanamide(1+)  (intracellular)

32. Carbon-dioxide:ammonia ligase (ADP-forming,carbamate-phosphorylating), EC 6.3.4.16
   3 H(+) + carbamoyl phosphate(2-) + 2 ADP + phosphate <=> CO(2) + NH4(+) + H2O + 2 ATP  (intracellular)
   Genes: MetaCyc_GJOB_2213_MONOMER or MetaCyc_GJOB_2214_MONOMER

33. urea-1-carboxylate amidohydrolase, EC 3.5.1.54
   3 H(+) + urea-1-carboxylate + H2O <=> 2 CO(2) + 2 NH4(+)  (intracellular)

34. S-adenosyl-L-methionine carboxy-lyase [(5-deoxy-5-adenosyl)(3-aminopropyl)methylsulfonium-forming], EC 4.1.1.50
   H(+) + S-adenosyl-L-methionine <=> CO(2) + S-adenosylmethioninaminium  (intracellular)

35. S-adenosylmethioninamine:putrescine 3-aminopropyltransferase, EC 2.5.1.16
   H(+) + spermidine(3+) + 5'-S-methyl-5'-thioadenosine <=> putrescine + S-adenosylmethioninaminium  (intracellular)
   Genes: MMAR_2104 or MetaCyc_GJOB_2120_MONOMER

36. S-adenosylmethioninamine:spermidine 3-aminopropyltransferase, EC 2.5.1.16, 2.5.1.22
   H(+) + 5'-S-methyl-5'-thioadenosine + spermine(4+) <=> spermidine(3+) + S-adenosylmethioninaminium  (intracellular)
   Genes: MMAR_2104

37. Putrescine:oxygen oxidoreductase (deaminating), EC 1.4.3.10, 1.4.3.22, 1.4.3.6
   NH4(+) + hydrogen peroxide + 4-ammoniobutanal <=> putrescine + H2O + dioxygen  (intracellular)

38. D-Proline:oxygen oxidoreductase, EC 1.4.3.3
   H(+) + hydrogen peroxide + 1-pyrroline-2-carboxylate <=> dioxygen + D-proline zwitterion  (intracellular)
   Genes: MMAR_2477 or MMAR_2801

39. N-Acetylputrescine:oxygen oxidoreductase(deaminating)(flavin-containing), EC 1.4.3.4
   H(+) + NH4(+) + 4-acetamidobutanal + hydrogen peroxide <=> H(+) + N-acetylputrescinium + H2O + dioxygen  (intracellular)
   Genes: MMAR_1389 or MMAR_3362 or MetaCyc_GJOB_1395_MONOMER or MetaCyc_GJOB_2627_MONOMER

40. cis-4-Hydroxy-D-proline:oxygen oxidoreductase (deaminating), EC 1.4.3.3
   H(+) + 4-hydroxy-1-pyrroline-2-carboxylate + hydrogen peroxide <=> cis-4-hydroxy-D-proline zwitterion + dioxygen  (intracellular)
   Genes: MMAR_2477 or MMAR_2801

41. L-Arginine,NADPH:oxygen oxidoreductase (nitric-oxide-forming), EC 1.14.13.165, 1.14.13.39
   4 H2O + 2 L-citrulline zwitterion + 2 nitric oxide + 3 NADP(+) <=> H(+) + 4 dioxygen + 3 NADPH + 2 L-argininium(1+)  (intracellular)
   Genes: MMAR_4492

42. 2-(Nomega-L-arginino)succinate arginine-lyase (fumarate-forming), EC 4.3.2.1
   L-argininium(1+) + fumarate(2-) <=> (N(omega)-L-arginino)succinate(1-)  (intracellular)
   Genes: MMAR_2469 or MetaCyc_GJOB_2486_MONOMER

43. L-Citrulline:L-aspartate ligase (AMP-forming), EC 6.3.4.5
   H(+) + diphosphate(3-) + AMP + (N(omega)-L-arginino)succinate(1-) <=> L-citrulline zwitterion + ATP + L-aspartate(1-)  (intracellular)
   Genes: MMAR_2468 or MetaCyc_GJOB_2485_MONOMER

44. L-Arginine iminohydrolase, EC 3.5.3.15, 3.5.3.6
   H2O + L-argininium(1+) <=> NH4(+) + L-citrulline zwitterion  (intracellular)
   Genes: MMAR_4492 or MetaCyc_GJOB_4527_MONOMER

45. L-Glutamate:NADP+ oxidoreductase (deaminating), EC 1.4.1.13, 1.4.1.2, 1.4.1.3, 1.4.1.4
   H2O + NADP(+) + L-glutamate <=> H(+) + NH4(+) + 2-oxoglutarate + NADPH  (intracellular)
   Genes: MMAR_3829 or MMAR_5412 or MMAR_5413 or MetaCyc_GJOB_1232_MONOMER or MetaCyc_GJOB_3428_MONOMER or MetaCyc_GJOB_5465_MONOMER

46. putrescine:2-oxoglutarate aminotransferase, EC 2.6.1.29, 2.6.1.82
   putrescine + 2-oxoglutarate <=> 4-ammoniobutanal + L-glutamate  (intracellular)
   Genes: MetaCyc_GJOB_2482_MONOMER

47. ATP:carbamate phosphotransferase, EC 2.7.2.2
   2 H(+) + carbamoyl phosphate(2-) + ADP <=> CO(2) + NH4(+) + ATP  (intracellular)

48. L-Arginine amidinohydrolase, EC 3.5.3.1
   H2O + L-argininium(1+) <=> L-ornithinium(1+) + urea  (intracellular)

49. Creatine amidinohydrolase, EC 3.5.3.3
   H2O + creatine zwitterion <=> urea + sarcosine  (intracellular)

50. N4-Acetylaminobutanal:NAD+ oxidoreductase, EC 1.2.1.3
   2 H(+) + NADH(2-) + 4-acetamidobutanoate <=> 4-acetamidobutanal + H2O + NAD(+)  (intracellular)
   Genes: MMAR_0359 or MMAR_0472 or MMAR_0780 or MMAR_1240 or MMAR_4912 or MMAR_4928 or MetaCyc_GJOB_358_MONOMER or MetaCyc_GJOB_470_MONOMER or MetaCyc_GJOB_781_MONOMER or MetaCyc_GJOB_2629_MONOMER or MetaCyc_GJOB_2893_MONOMER or MetaCyc_GJOB_3991_MONOMER or MetaCyc_GJOB_4279_MONOMER or MetaCyc_GJOB_4354_MONOMER or MetaCyc_GJOB_4750_MONOMER or MetaCyc_GJOB_4953_MONOMER or MetaCyc_GJOB_4969_MONOMER

51. N-succinyl-L-glutamate 5-semialdehyde:NAD+ oxidoreductase, EC 1.2.1.71
   2 H(+) + NADH(2-) + N-(3-carboxylatopropanoyl)-L-glutamate(3-) <=> N-succinyl-L-glutamic 5-semialdehyde(2-) + H2O + NAD(+)  (intracellular)
   Genes: MetaCyc_GJOB_358_MONOMER or MetaCyc_GJOB_470_MONOMER or MetaCyc_GJOB_781_MONOMER or MetaCyc_GJOB_2629_MONOMER or MetaCyc_GJOB_2893_MONOMER or MetaCyc_GJOB_4953_MONOMER

52. L-proline:(acceptor) oxidoreductase, EC 1.5.99.8
   H(+) + AH2 + (S)-1-pyrroline-5-carboxylate <=> L-proline + an oxidized electron acceptor  (intracellular)
   Genes: MMAR_4252 or MMAR_0826 or MetaCyc_GJOB_4285_MONOMER

53. R00135, EC 3.4.11.5
   H2O + a peptide <=> L-proline + a peptide  (intracellular)
   Genes: MMAR_4789

54. ATP:N-acetyl-L-glutamate 5-phosphotransferase, EC 2.7.2.8
   ATP + N-acetyl-L-glutamate(2-) <=> N-acetyl-L-gamma-glutamyl phosphate(3-) + ADP  (intracellular)
   Genes: MMAR_2464 or MetaCyc_GJOB_2481_MONOMER

55. Creatinine amidohydrolase, EC 3.5.2.10
   creatinine + H2O <=> creatine zwitterion  (intracellular)
   Genes: MetaCyc_GJOB_1027_MONOMER

Genes: MMAR_2722, MMAR_2723, MMAR_2724, MetaCyc_GJOB_2740_MONOMER, MetaCyc_GJOB_2741_MONOMER, MetaCyc_GJOB_2742_MONOMER, MMAR_2468, MetaCyc_GJOB_2485_MONOMER, MMAR_2469, MetaCyc_GJOB_2486_MONOMER, MMAR_3829, MMAR_5412, MMAR_5413, MMAR_2763, MMAR_3289, MMAR_3294, MMAR_3549, MMAR_1548, MetaCyc_GJOB_2781_MONOMER, MetaCyc_GJOB_3308_MONOMER, MetaCyc_GJOB_3313_MONOMER, MetaCyc_GJOB_1232_MONOMER, MetaCyc_GJOB_1556_MONOMER, MetaCyc_GJOB_2110_MONOMER, MetaCyc_GJOB_2213_MONOMER, MetaCyc_GJOB_2214_MONOMER, MetaCyc_GJOB_3264_MONOMER, MetaCyc_GJOB_3428_MONOMER, MetaCyc_GJOB_5465_MONOMER, MetaCyc_GJOB_5466_MONOMER, MMAR_4253, MetaCyc_GJOB_4286_MONOMER, MMAR_2104, MetaCyc_GJOB_2120_MONOMER, MMAR_2466, MetaCyc_GJOB_2483_MONOMER, MMAR_1968, MMAR_2463, MetaCyc_GJOB_1979_MONOMER, MetaCyc_GJOB_2480_MONOMER, MMAR_2464, MetaCyc_GJOB_2481_MONOMER, MMAR_2462, MetaCyc_GJOB_2479_MONOMER, MMAR_2465, MetaCyc_GJOB_2482_MONOMER, MMAR_3622, MetaCyc_GJOB_3644_MONOMER, MMAR_0826, MMAR_4252, MetaCyc_GJOB_827_MONOMER, MetaCyc_GJOB_4285_MONOMER, MMAR_4789, MMAR_2477, MMAR_2801, MMAR_0984, MMAR_1821, MMAR_2765, MMAR_3673, MMAR_4176, MetaCyc_GJOB_937_MONOMER, MetaCyc_GJOB_987_MONOMER, MetaCyc_GJOB_1831_MONOMER, MetaCyc_GJOB_2589_MONOMER, MetaCyc_GJOB_2783_MONOMER, MetaCyc_GJOB_3586_MONOMER, MetaCyc_GJOB_3697_MONOMER, MetaCyc_GJOB_4208_MONOMER, MetaCyc_GJOB_4996_MONOMER, MMAR_2184, MMAR_3764, MetaCyc_GJOB_3788_MONOMER, MMAR_3753, MetaCyc_GJOB_3777_MONOMER, MMAR_0359, MMAR_0472, MMAR_0780, MMAR_1240, MMAR_4912, MMAR_4928, MetaCyc_GJOB_3577_MONOMER, MMAR_1389, MMAR_3362, MetaCyc_GJOB_1395_MONOMER, MetaCyc_GJOB_2627_MONOMER, MetaCyc_GJOB_358_MONOMER, MetaCyc_GJOB_470_MONOMER, MetaCyc_GJOB_781_MONOMER, MetaCyc_GJOB_2629_MONOMER, MetaCyc_GJOB_2893_MONOMER, MetaCyc_GJOB_3991_MONOMER, MetaCyc_GJOB_4279_MONOMER, MetaCyc_GJOB_4354_MONOMER, MetaCyc_GJOB_4750_MONOMER, MetaCyc_GJOB_4953_MONOMER, MetaCyc_GJOB_4969_MONOMER, MMAR_4492, MetaCyc_GJOB_4527_MONOMER, MetaCyc_GJOB_1027_MONOMER